A KEGG organism pathway
Organism: Pantoea sp. PSNIH2 (Prokaryotes > Bacteria > Enterobacteria > Pantoea)
Genes are placed on KEGG's reference pathway by orthology. The organism may not use every step.

## Reaction sequence 1
1. Sulfate => Adenylyl sulfate. ATP + Sulfate <=> Diphosphate + Adenylyl sulfate (R00529, EC 2.7.7.4). Catalysed by sulfate adenylyltransferase subunit 1: cysN (PSNIH2_02425); sulfate adenylyltransferase subunit 2: PSNIH2_02420.
2. Adenylyl sulfate => 3'-Phosphoadenylyl sulfate. ATP + Adenylyl sulfate <=> ADP + 3'-Phosphoadenylyl sulfate (R00509, EC 2.7.1.25). Catalysed by adenylylsulfate kinase: PSNIH2_02430.
3. 3'-Phosphoadenylyl sulfate => Sulfite. Thioredoxin + 3'-Phosphoadenylyl sulfate <=> Thioredoxin disulfide + Sulfite + Adenosine 3',5'-bisphosphate (R02021, EC 1.8.4.8). Catalysed by phosphoadenosine phosphosulfate reductase: PSNIH2_02400.
4. Sulfite => Hydrogen sulfide. Hydrogen sulfide + 3 NADP+ + 3 H2O <=> Sulfite + 3 NADPH + 3 H+ (R00858, EC 1.8.1.2). Catalysed by sulfite reductase (NADPH) flavoprotein alpha-component: cysJ (PSNIH2_02390); sulfite reductase (NADPH) hemoprotein beta-component: PSNIH2_02395.

## Further reactions
- Hydrogen sulfide => L-Cysteine. O-Acetyl-L-serine + Hydrogen sulfide <=> L-Cysteine + Acetate (R00897, EC 2.5.1.47). Catalysed by cysteine synthase: PSNIH2_03725.

The pathway described above: Sulfur cycle - Pantoea sp. PSNIH2
KEGG pathway panp01320
Class: Pathway map

Sulfur is one of the six most common chemical elements CHNOPS that constitute living organisms. This map shows a biogeochemical cycle of sulfur compounds and how different microorganisms are responsible for chemical transformations under different environments including atmospheric, hydrospheric and lithospheric environments. Details of chemical reactions and responsible enzymes are shown in map00920 for Sulfur metabolism. Here chemical transformations are represented by KEGG modules, including sulfur reduction from elemental sulfur to hydrogen sulfide by sulfur-reducing bacteria and archaea, sulfide oxidation from hydrogen sulfide to elemental sulfur by sulfur-oxidizing phototrophs, sulfur oxidataion from thiosulfate to sulfate by sulfur-oxidizing chemotrophs, dissimilatory sulfate reduction by sulfate-reducing bacteria and archaea, and assimilatory sulfate reduction by both prokaryotes and eukaryotes excluding animals.

## Modules complete in this genome
- Cysteine biosynthesis, serine => cysteine (M00021)
- Assimilatory sulfate reduction, sulfate => H2S (M00176)
